Gut microbiome atlas model msp_0745: Streptomycin biosynthesis
Organism: Lachnospiraceae bacterium UBA7096 (metagenomic species pangenome msp_0745)
5 reactions.
The model file names no subsystems; reactions are grouped by the subsystem or pathway that their identifiers have in BiGG, VMH, KEGG or MetaCyc, so a group may be only a fragment of its pathway.

1. ATP:D-glucose 6-phosphotransferase, EC 2.7.1.1, 2.7.1.2
   ATP + D-Glucose → ADP + D-glucose-6-phosphate  (cytosol)

2. 1D-myo-Inositol 3-phosphate phosphahydrolase, EC 3.1.3.25
   H2O + Inositol 3-phosphate → Phosphate + H+ + L-Inositol  (cytosol)

3. dTDPglucose 4,6-hydro-lyase, EC 4.2.1.46
   dTDPglucose → H2O + dTDP-4-oxo-6-deoxy-D-glucose  (cytosol)

4. dTDP-4-dehydro-6-deoxy-D-glucose 3,5-epimerase, EC 5.1.3.13
   dTDP-4-oxo-6-deoxy-D-glucose ⇌ dTDP-4-oxo-L-rhamnose  (cytosol)

5. dTDP-6-deoxy-L-mannose:NADP+ 4-oxidoreductase, EC 1.1.1.133
   NADPH + H+ + dTDP-4-oxo-L-rhamnose → NADP + dTDP-rhamnose  (cytosol)